One subsystem of KBase model GCF_000008505.1, a genome-scale metabolic model of [Bacillus thuringiensis] serovar konkukian str. 97-27: 3 reactions and 7 genes.
The model file names no subsystems; reactions are grouped by the subsystem or pathway that their identifiers have in BiGG, VMH, KEGG or MetaCyc, so a group may be only a fragment of its pathway.

1. H2Ot5
   H2O [cytosol] → H2O [extracellular space]

2. GLUt2
   L-Glutamate [extracellular space] + H+ [extracellular space] ⇌ L-Glutamate [cytosol] + H+ [cytosol]
   Genes: BT9727_1273 or (BT9727_1648 and BT9727_1315)

3. L-lysine transport out via proton antiport reversible
   L-Lysine [cytosol] + H+ [extracellular space] ⇌ L-Lysine [extracellular space] + H+ [cytosol]
   Genes: BT9727_1486 and BT9727_1820 and BT9727_2238 and BT9727_2768

Genes: BT9727_1273, BT9727_1648, BT9727_1315, BT9727_1486, BT9727_1820, BT9727_2238, BT9727_2768

Subsystem: Transport, Vacuolar